Path2Models BMID000000141340: beta-Alanine metabolism
Organism: Corynebacterium glutamicum (strain R)
9 reactions and 16 genes.
The model assigns no subsystems; reactions are grouped by the KEGG pathway of their KEGG reaction, so a group may be only a fragment of its pathway. Arrows are two-way because the pipeline did not curate directions.

1. 4-aminobutanal:NAD+ 1-oxidoreductase (MNXR337_i), EC 1.2.1.-, 1.2.1.19, 1.2.1.3
   H2O + 4-ammoniobutanal + NAD(+) ⇌ 2 H(+) + NADH(2-) + 4-aminobutanoate  (intracellular)
   Genes: cgR_0018 or cgR_2330 or cgR_2572 or cgR_2686 or cgR_2826

2. 3-Oxopropanoate:NAD+ oxidoreductase (decarboxylating, CoA-acetylating) (MNXR3607_i), EC 1.2.1.-, 1.2.1.18, 1.2.1.27
   CoA + 3-oxopropanoate + NAD(+) ⇌ NADH(2-) + CO(2) + acetyl-CoA(4-)  (intracellular)
   Genes: cgR_0239

3. 3-Oxopropanoate:NADP+ oxidoreductase (decarboxylating, CoA-acetylating) (MNXR5704_i), EC 1.2.1.-, 1.2.1.18
   CO(2) + acetyl-CoA(4-) + NADPH ⇌ CoA + 3-oxopropanoate + NADP(+)  (intracellular)
   Genes: cgR_0239

4. beta-alanine:2-oxoglutarate aminotransferase (MNXR32735_i), EC 2.6.1.19, 2.6.1.55
   3-oxopropanoate + L-glutamate ⇌ beta-alanine zwitterion + 2-oxoglutarate  (intracellular)
   Genes: cgR_2343 or cgR_0582 or MetaCyc_GJBE_611_MONOMER

5. (R)-Pantoate:beta-alanine ligase (AMP-forming) (MNXR4088_i), EC 6.3.2.1
   H(+) + diphosphate(3-) + AMP + (R)-pantothenate ⇌ beta-alanine zwitterion + ATP + (R)-pantoate  (intracellular)
   Genes: cgR_0189 or cgR_2589 or MetaCyc_GJBE_200_MONOMER or MetaCyc_GJBE_2714_MONOMER

6. L-aspartate 1-carboxy-lyase (beta-alanine-forming) (MNXR855_i), EC 4.1.1.11, 4.1.1.15
   H(+) + L-aspartate(1-) ⇌ CO(2) + beta-alanine zwitterion  (intracellular)
   Genes: cgR_0214 or MetaCyc_GJBE_225_MONOMER

7. 3-aminopropanal:NAD+ oxidoreductase (MNXR938_i), EC 1.2.1.-, 1.2.1.19, 1.2.1.3, 1.2.1.5, 1.2.1.8
   H2O + 3-ammoniopropanal + NAD(+) ⇌ 2 H(+) + NADH(2-) + beta-alanine zwitterion  (intracellular)
   Genes: cgR_0018 or cgR_2330 or cgR_2572 or cgR_2686 or cgR_2826

8. L-Alanine:3-oxopropanoate aminotransferase (MNXR738_i), EC 2.6.1.18
   3-oxopropanoate + L-alanine zwitterion ⇌ beta-alanine zwitterion + pyruvate  (intracellular)
   Genes: cgR_0582 or cgR_2343

9. S-adenosylmethioninamine:spermidine 3-aminopropyltransferase (MNXR4895_i), EC 2.5.1.16, 2.5.1.22
   H(+) + 5'-S-methyl-5'-thioadenosine + spermine(4+) ⇌ spermidine(3+) + S-adenosylmethioninaminium  (intracellular)
   Genes: cgR_2603

Genes: cgR_0018, cgR_2330, cgR_2572, cgR_2686, cgR_2826, cgR_2603, cgR_0239, cgR_2343, cgR_0582, MetaCyc_GJBE_611_MONOMER, cgR_0189, cgR_2589, MetaCyc_GJBE_200_MONOMER, MetaCyc_GJBE_2714_MONOMER, cgR_0214, MetaCyc_GJBE_225_MONOMER